One subsystem of 142.3 (emmamglass/PATHGENN), a genome-scale metabolic model of Borrelia turicatae: 4 reactions and 2 genes.
The model file names no subsystems; reactions are grouped by the subsystem or pathway that their identifiers have in BiGG, VMH, KEGG or MetaCyc, so a group may be only a fragment of its pathway.
The model names genes by KEGG entries, such as btu:BT0768. These are probably homologs, not this organism's own genes.

1. Rxnbwi-11.D, EC 2.7.1.35
   Pyridoxal + ATP <-> Pyridoxal phosphate + ADP + H+  (cytosol)
   Genes: btu:BT0768

2. 2.7.1.35 (Plastidal), EC 2.7.1.-
   Pyridoxol + ATP <-> Pyridoxine phosphate + ADP + H+  (cytosol)
   Genes: btu:BT0768

3. 2.7.1.35 (Plastidal)
   PM + ATP <-> Pyridoxamine phosphate + ADP + H+  (cytosol)
   Genes: btu:BT0768

4. pyridoxine 5'-phosphate synthase, EC 2.6.99.2
   3-Amino-2-oxopropyl phosphate + 1-deoxy-D-xylulose5-phosphate -> 2 H2O + Phosphate + H+ + Pyridoxine phosphate  (cytosol)
   Genes: dsf:UWK_02766

Genes: btu:BT0768, dsf:UWK_02766

Subsystem: Vitamin B6 metabolism